Urea cycle in Staphylococcus aureus M1451
Subsystem of AGORA2 Staphylococcus aureus M1451, a genome-scale metabolic model of Staphylococcus aureus M1451, version 2.01. It holds 6 reactions and 7 genes.

1. N-acetylglutamate synthase (ACGS), EC 2.3.1.1
   Acetyl-CoA + L-glutamate → N-acetyl-L-glutamate(2-) + CoA + H+  (cytosol)
   Genes: 1158494.3.143_19_1.peg or 1158494.3.143_19_1.peg

2. Acetylornithine deacetylase, reversible (ACODAr), EC 3.5.1.14, 3.5.1.16
   N(2)-acetyl-L-ornithine + H2O ⇌ Acetate + Ornithine  (cytosol)
   Genes: 1158494.3.145.peg or 1158494.3.878_8.peg

3. ornithine carbamoyltransferase (OCBT), EC 2.1.3.3
   Carbamoyl phosphate + Ornithine ⇌ L-citrulline + H+ + phosphate  (cytosol)
   Genes: 1158494.3.1088_21.peg or 1158494.3.2566_21.peg

4. N-acetyl-g-glutamyl-phosphate reductase (AGPR), EC 1.2.1.38
   2-acetamido-5-oxopentanoate + NADP+ + phosphate ⇌ N-acetyl-L-gamma-glutamyl phosphate(3-) + H+ + NADPH  (cytosol)
   Genes: 1158494.3.142.peg

5. Arginase (ARGN), EC 3.5.3.1
   L-arginine + H2O → Ornithine + Urea  (cytosol)
   Genes: U97_RS14665

6. Spermidine Synthase (SPMS), EC 2.5.1.16
   S-Adenosylmethioninamine + Putrescine → 5-Methylthioadenosine + H+ + Spermidine  (cytosol)

Genes: 1158494.3.143_19_1.peg, 1158494.3.145.peg, 1158494.3.878_8.peg, 1158494.3.142.peg, U97_RS14665, 1158494.3.1088_21.peg, 1158494.3.2566_21.peg